Pathway: Mycolic acid biosynthesis - Devosia sp. D6-9
KEGG pathway devd00074
Organism: Devosia sp. D6-9 (Prokaryotes > Bacteria > Alphaproteobacteria > Devosia)
Derived from the reference map by orthology, which does not show that the pathway is active here.
Only part of this genome's gene assignments is listed here.
Class: Metabolism > Lipid metabolism

Reactions:
* Malonyl-CoA + Acyl-carrier protein => Malonyl-[acyl-carrier protein]. Malonyl-CoA + Acyl-carrier protein <=> CoA + Malonyl-[acyl-carrier protein] (R01626, EC 2.3.1.39). Catalysed by [acyl-carrier-protein] S-malonyltransferase: fabD (GHV40_13840).
